Fatty acid oxidation in Enterococcus faecalis 7430821 4
Subsystem of AGORA2 Enterococcus faecalis 7430821 4, a genome-scale metabolic model of Enterococcus faecalis 7430821 4, version 2.01. It holds 3 reactions and 5 genes.

1. Acetyl Coenzyme A Carboxylase, EC 6.4.1.2
   Acetyl-CoA + ATP + Bicarbonate → ADP + H+ + Malonyl-CoA + phosphate  (cytosol)
   Genes: QAA_RS16205

2. Malonyl Coenzyme A-Acp Transacylase, EC 2.3.1.85
   acyl carrier protein + Malonyl-CoA ⇌ CoA + Malonyl-[acyl-carrier protein]  (cytosol)
   Genes: QAA_RS03415

3. Acetyl Coenzyme A Acp Transacylase, EC 2.3.1.38
   acyl carrier protein + Acetyl-CoA ⇌ Acetyl-ACP + CoA  (cytosol)
   Genes: QAA_RS03400 and (QAA_RS03425 or QAA_RS16525)